reductive glycine pathway of autotrophic CO2 fixation in an organism or community that the file does not name
Subsystem of filtered-Reactions.tbl (DriesClose/Validation-PaRMMoSaHN), a genome-scale metabolic model of an organism or community that the file does not name. It holds 7 reactions and 4 genes.

1. Acetate:CoA ligase (AMP-forming) (rxn00175_c0), EC 6.2.1.1
   ATP + CoA + Acetate -> PPi + H+ + AMP + Acetyl-CoA  (cytosol)

2. ATP:acetate phosphotransferase (rxn00225_c0), EC 2.7.2.1
   ATP + Acetate <-> ADP + Acetylphosphate  (cytosol)
   Genes: MAHDIM_11590 or MAHDIM_11595

3. ATP:acetate adenylyltransferase (rxn00226_c0), EC 6.2.1.1
   ATP + Acetate -> PPi + Acetyl adenylate  (cytosol)

4. acetyl adenylate:CoA acetyltransferase (rxn00176_c0), EC 6.2.1.1
   CoA + Acetyl adenylate -> H+ + AMP + Acetyl-CoA  (cytosol)

5. Formate:tetrahydrofolate ligase (ADP-forming) (rxn00690_c0), EC 6.3.4.3
   ATP + Formate + Tetrahydrofolate -> Phosphate + ADP + 10-Formyltetrahydrofolate  (cytosol)
   Genes: MAHDIM_05765

6. 5,10-Methenyltetrahydrofolate 5-hydrolase(decyclizing) (rxn01211_c0), EC 3.5.4.9
   H2O + 5-10-Methenyltetrahydrofolate <-> H+ + 10-Formyltetrahydrofolate  (cytosol)
   Genes: MAHDIM_05015

7. 5,10-methylenetetrahydrofolate:NADP+ oxidoreductase (rxn00907_c0), EC 1.5.1.5
   NADP + 5-10-Methylenetetrahydrofolate <-> NADPH + 5-10-Methenyltetrahydrofolate  (cytosol)
   Genes: MAHDIM_05015